One subsystem of Path2Models BMID000000140333, a genome-scale metabolic model of Phycisphaera mikurensis (strain NBRC 102666 / KCTC 22515 / FYK2301M01): 4 reactions and 10 genes.
The model assigns no subsystems; reactions are grouped by the KEGG pathway of their KEGG reaction, so a group may be only a fragment of its pathway. Arrows are two-way because the pipeline did not curate directions.

1. Succinate:ubiquinone oxidoreductase, EC 1.3.5.1
   succinate(2-) + Ubiquinone <=> Ubiquinol + fumarate(2-)  (intracellular)
   Genes: PSMK_15250 or PSMK_21100 or PSMK_21110

2. pyruvate:pyruvate acetaldehydetransferase (decarboxylating), EC 2.2.1.6, 4.1.3.18
   H(+) + 2 pyruvate <=> CO(2) + 2-acetyllactate  (intracellular)
   Genes: PSMK_18950 or PSMK_22900

3. pyruvate:ferredoxin 2-oxidoreductase (CoA-acetylating), EC 1.2.7.-, 1.2.7.1
   H(+) + CO(2) + reduced ferredoxin + acetyl-CoA(4-) <=> CoA + oxidized ferredoxin + pyruvate  (intracellular)
   Genes: PSMK_00250 or PSMK_00290 or PSMK_03020 or PSMK_08090 or PSMK_12640

4. Acetyl-CoA:formate C-acetyltransferase, EC 1.97.1.4, 2.3.1.54
   CoA + pyruvate <=> acetyl-CoA(4-) + formate  (intracellular)
   Genes: PSMK_00250 or PSMK_00290 or PSMK_03020 or PSMK_08090 or PSMK_12640

Genes: PSMK_18950, PSMK_22900, PSMK_00250, PSMK_00290, PSMK_03020, PSMK_08090, PSMK_12640, PSMK_15250, PSMK_21100, PSMK_21110

Subsystem: Butanoate metabolism